Lysine biosynthesis in Lactobacillus apis
Subsystem of Lactobacillus apis strain LMG 26964 (Tjmoutinho/Lactobacillus), a genome-scale metabolic model of Lactobacillus apis. It holds 4 reactions and 1 gene.
The model file names no subsystems; reactions are grouped by the subsystem or pathway that their identifiers have in BiGG, VMH, KEGG or MetaCyc, so a group may be only a fragment of its pathway.

1. LL-2,6-Diaminoheptanedioate 2-epimerase (rxn01974_c), EC 5.1.1.7
   LL-2,6-Diaminopimelate ⇌ meso-2,6-Diaminopimelate  (cytosol)
   Genes: 303541_._6_._peg_._1279

2. UDP-N-acetylmuramoyl-L-alanyl-D-glutamate:(L)-meso-2,6-diaminoheptanedioate gamma-ligase (ADP-forming) (rxn02011_c), EC 6.3.2.13
   ATP + meso-2,6-Diaminopimelate + UDP-N-acetylmuramoyl-L-alanyl-D-glutamate → ADP + Phosphate + H+ + UDP-N-acetylmuramoyl-L-alanyl-D-gamma-glutamyl-meso-2-6-diaminopimelate  (cytosol)

3. UDP-N-acetylmuramoyl-L-alanyl-D-glutamyl-meso-2,6-diaminoheptanedioate:D-alanyl-D-alanine ligase(ADP-forming) (rxn03164_c), EC 6.3.2.10, 6.3.2.15
   ATP + Ala-Ala + UDP-N-acetylmuramoyl-L-alanyl-D-gamma-glutamyl-meso-2-6-diaminopimelate → ADP + Phosphate + H+ + UDP-N-acetylmuramoyl-L-alanyl-D-glutamyl-6-carboxy-L-lysyl-D-alanyl- D-alanine  (cytosol)

4. rxn03012 (rxn03012_c), EC 3.5.99.-
   L-2-Amino-6-oxopimelate → H2O + H+ + tetrahydrodipicolinate  (cytosol)